Pentose and glucuronate interconversions in Streptococcus pneumoniae 8190 05
Subsystem of AGORA2 Streptococcus pneumoniae 8190 05, a genome-scale metabolic model of Streptococcus pneumoniae 8190 05, version 2.01. It holds 6 reactions and 4 genes.

1. L-arabinitol:NADP oxidoreductase, EC 1.1.1.21
   L-arabinitol + NADP+ ⇌ L-arabinose + H+ + NADPH  (cytosol)
   Genes: CN32_RS09850

2. L-arabinose isomerase, EC 5.3.1.4
   L-arabinose ⇌ L-Ribulose  (cytosol)

3. 2-dehydro-3-deoxygluconokinase, EC 2.7.1.178, 2.7.1.45
   2-Dehydro-3-deoxy-D-gluconate + ATP → 2-Dehydro-3-deoxy-D-gluconate 6-phosphate + ADP + H+  (cytosol)
   Genes: CN32_RS04875

4. L-ribulose-5-phosphate 3-epimerase, EC 5.1.3.22, 5.-.-.-
   L-Ribulose 5-phosphate ⇌ L-Xylulose 5-phosphate  (cytosol)
   Genes: 760867.3.1887_38.peg

5. L-ribulose-phosphate 4-epimerase, EC 5.1.3.4
   L-Ribulose 5-phosphate ⇌ D-xylulose 5-phosphate(2-)  (cytosol)
   Genes: CN32_RS12710

6. xylose isomerase, EC 5.3.1.5
   aldehydo-D-xylose ⇌ D-xylulose  (cytosol)

Genes: CN32_RS09850, CN32_RS04875, 760867.3.1887_38.peg, CN32_RS12710